One subsystem of SRR9274842.asm1 (Gibbons-Lab/2021_microbiome_course_data), a genome-scale metabolic model of an organism or community that the file does not name: 11 reactions and 6 genes.
The model file names no subsystems; reactions are grouped by the subsystem or pathway that their identifiers have in BiGG, VMH, KEGG or MetaCyc, so a group may be only a fragment of its pathway.

- H2O + NAD+ + Propanal → 2 H+ + NADH + Propionate (n-C3:0) in the cytosol. Aldehyde dehydrogenase  propanal  NAD, encoded by k141_364_115.
- Aminoacetaldehyde C2H5NO + H2O + NAD+ → Glycine + 2 H+ + NADH in the cytosol. Aldehyde dehydrogenase  aminoacetaldehyde  NAD, encoded by k141_364_115.
- H2O + S Methylmalonate semialdehyde + NAD+ → 2 H+ + Methylmalonate + NADH in the cytosol. Aldehyde dehydrogenase  methylmalonate semialdehyde  NAD, encoded by k141_364_115.
- H2O + Hexanal + NAD+ → 2 H+ + Hexanoate (n-C6:0) + NADH in the cytosol. Aldehyde dehydrogenase  hexanal  NAD (EC 1.2.1.3, 1.2.1.36, 1.2.1.48, 1.2.1.5), encoded by k141_364_115.
- D Galactarate → 5 Dehydro 4 deoxy D glucarate + H2O in the cytosol. Galactarate dehydratase (EC 4.2.1.42), encoded by k141_137_101.
- 5 Dehydro 4 deoxy D glucarate → 2 Hydroxy 3 oxopropanoate + Pyruvate in the cytosol. 5 dehydro 4 deoxyglucarate aldolase (EC 4.1.2.20), no gene assigned.
- (R)-Glycerate + NAD+ ⇌ 2 Hydroxy 3 oxopropanoate + H+ + NADH in the cytosol. 2 hydroxy 3 oxopropionate reductase  NAD (EC 1.1.1.60), no gene assigned.
- 2-Inosose + ATP → ADP + Dihydroxyacetone phosphate + 2 H+ + Malonate semialdehyde in the cytosol. Inositol catabolic reactions  lumped, encoded by k141_194_55.
- Alpha L Arabinan + 3 H2O → 3 L-Arabinose in the extracellular space. Alpha N arabinofuranosidase, encoded by k141_36_66.
- Beta D glucose 6 phosphate ⇌ Beta D Glucose 1 phosphate in the cytosol. B phosphoglucomutase (EC 5.4.2.6), encoded by k141_36_12.
- FADH2 [cytosol] + 2 H+ [extracellular space] + Menaquinone 7 [cytosol] → FAD [cytosol] + 2 H+ [cytosol] + Menaquinol 7 [cytosol]. Succinate dehydrogenase, encoded by k141_181_57.

Genes: k141_364_115, k141_137_101, k141_194_55, k141_36_66, k141_36_12, k141_181_57

Subsystem: Carbohydrates and related molecules